Lactobacillus kunkeei strain Fhon2 (Tjmoutinho/Lactobacillus): Pentose and glucuronate interconversions
Organism: Apilactobacillus kunkeei
4 reactions and 5 genes.
The model file names no subsystems; reactions are grouped by the subsystem or pathway that their identifiers have in BiGG, VMH, KEGG or MetaCyc, so a group may be only a fragment of its pathway.

1. D-xylose aldose-ketose-isomerase (rxn01044_c), EC 5.3.1.5
   Xylose <-> D-Lyxulose  (cytosol)
   Genes: 148814_._7_._peg_._122

2. UTP:alpha-D-glucose-1-phosphate uridylyltransferase (rxn00213_c), EC 2.7.7.9
   UTP + Glucose-1-phosphate <-> PPi + UDP-glucose  (cytosol)
   Genes: 148814_._7_._peg_._383

3. L-Arabitol:NADP+ 1-oxidoreductase (rxn01291_c), EC 1.1.1.21
   NADP + L-Lyxitol <-> NADPH + H+ + L-Arabinose  (cytosol)
   Genes: 148814_._7_._peg_._1204 or 148814_._7_._peg_._160

4. L-xylulose 1-phosphate glycolaldehyde-lyase (glycerone-phosphate-forming) (rxn01308_c), EC 4.1.2.19
   L-Xylulose 1-phosphate <-> Glycerone-phosphate + Glycolaldehyde  (cytosol)
   Genes: 148814_._7_._peg_._170